B_producta (DriesClose/Validation-PaRMMoSaHN): L-histidine biosynthesis
Organism: an organism or community that the file does not name
11 reactions and 11 genes.

1. 1-(5-phospho-D-ribosyl)-ATP:diphosphate phospho-alpha-D-ribosyl-transferase, EC 2.4.2.17
   ATP + PRPP → PPi + H+ + Phosphoribosyl-ATP  (cytosol)
   Genes: OCPOBL_17740

2. Phosphoribosyl-ATP pyrophosphohydrolase, EC 3.6.1.31
   H2O + Phosphoribosyl-ATP → PPi + 2 H+ + Phosphoribosyl-AMP  (cytosol)

3. 1-(5-phospho-D-ribosyl)-AMP 1,6-hydrolase, EC 3.5.4.19
   H2O + Phosphoribosyl-AMP ⇌ phosphoribosylformiminoaicar-phosphate  (cytosol)

4. N-(5'-Phospho-D-ribosylformimino)-5-amino-1- (5''-phospho-D-ribosyl)-4-imidazolecarboxamide ketol-isomerase, EC 5.3.1.16
   H+ + phosphoribosylformiminoaicar-phosphate ⇌ phosphoribulosylformimino-AICAR-phosphate  (cytosol)
   Genes: OCPOBL_17720

5. Imidazole-glycerol-3-phosphate synthase, EC 4.3.2.10
   2 H+ + L-Glutamate + D-erythro-imidazol-glycerol-phosphate + AICAR ⇌ L-Glutamine + phosphoribulosylformimino-AICAR-phosphate  (cytosol)
   Genes: OCPOBL_17715 and OCPOBL_17725

6. L-Histidinol-phosphate phosphohydrolase, EC 3.1.3.15
   H2O + L-histidinol-phosphate → Phosphate + L-Histidinol  (cytosol)
   Genes: OCPOBL_03750

7. L-Histidinol:NAD+ oxidoreductase, EC 1.1.1.23
   H2O + 2 NAD + L-Histidinol → 3 H+ + 2 NADH + L-Histidine  (cytosol)
   Genes: OCPOBL_17850 or OCPOBL_24015

8. L-Histidinol:NAD+ oxidoreductase, EC 1.1.1.23
   NAD + L-Histidinol ⇌ H+ + NADH + L-Histidinal  (cytosol)
   Genes: OCPOBL_17850 or OCPOBL_24015

9. L-Histidinal:NAD+ oxidoreductase, EC 1.1.1.23
   H2O + NAD + L-Histidinal → 2 H+ + NADH + L-Histidine  (cytosol)
   Genes: OCPOBL_17850 or OCPOBL_24015

10. 5-Amino-2-oxopentanoate:2-oxoglutarate aminotransferase, EC 2.6.1.9
   2-Oxoglutarate + L-histidinol-phosphate ⇌ L-Glutamate + imidazole acetol-phosphate  (cytosol)
   Genes: OCPOBL_05690 or OCPOBL_17735 or OCPOBL_25730

11. D-erythro-1-(Imidazol-4-yl)glycerol 3-phosphate hydro-lyase, EC 4.2.1.19
   D-erythro-imidazol-glycerol-phosphate → H2O + imidazole acetol-phosphate  (cytosol)
   Genes: OCPOBL_17730

Genes: OCPOBL_17740, OCPOBL_17850, OCPOBL_24015, OCPOBL_03750, OCPOBL_05690, OCPOBL_17735, OCPOBL_25730, OCPOBL_17730, OCPOBL_17715, OCPOBL_17725, OCPOBL_17720